28137.14 (emmamglass/PATHGENN): Amino sugar and nucleotide sugar metabolism
Organism: Prevotella veroralis
12 reactions and 23 genes.
The model file names no subsystems; reactions are grouped by the subsystem or pathway that their identifiers have in BiGG, VMH, KEGG or MetaCyc, so a group may be only a fragment of its pathway.
Gene identifiers with a prefix, such as pay:PAU_01876, appear to be sequence matches in KEGG and can belong to other species.

1. Udp-4-Deoxy-4-Formamido-L-Arabinose:Undecaprenyl-Phosphate 4-Deoxy-4-Formamido-L-Arabinosyltransferase (rxn07476_c), EC 2.4.2.-, 2.7.8.30
   Undecaprenylphosphate + UDP-L-Ara4FN + H+ <-> Undecaprenyl phosphate alpha-L-Ara4FN + UDP  (cytosol)
   Genes: pay:PAU_01876 or pae:PA3553 or dao:Desac_2864

2. chitobiose N-acetylglucosaminohydrolase (rxn15005_c), EC 3.2.1.52
   Chitobiose + H2O <-> 2 N-Acetyl-beta-D-glucosamine  (cytosol)
   Genes: pth:PTH_2281 or fbe:FF125_09250 or pmz:HMPREF0659_A7194 or stv:V470_10735 or alq:C7Y71_005780 or pmz:HMPREF0659_A5457 or pje:CRM71_15515 or srq:SR187_6835

3. N-acetyl-D-glucosamine 2-epimerase (rxn15161_c), EC 5.1.3.8
   N-Acetyl-beta-D-glucosamine <-> N-Acetyl-D-mannosamine  (cytosol)
   Genes: pje:CRM71_04670

4. N-Acetylneuraminate pyruvate-lyase (N-acetyl-D-mannosamine-forming) (rxn15267_c), EC 4.1.3.3
   5-acetamido-3,5-dideoxy-D-glycero-beta-D-galacto-non-2-ulopyranosonate <-> N-Acetyl-D-mannosamine + Pyruvate  (cytosol)
   Genes: pje:CRM71_09435

5. Udp-N-Acetylglucosamine Hydro-Lyase (Inverting; Udp-2-Acetamido-2,6-Dideoxy-Beta-L-Arabino-Hexos-4-Ulose-Forming) (rxn16543_c), EC 4.2.1.115
   UDP-N-acetylglucosamine -> UDP-2-acetamido-2,6-dideoxy-beta-L-arabino-4-hexulose + H2O  (cytosol)
   Genes: pyg:AWM70_14020 or dal:Dalk_0626

6. UDP-N-acetylmuramate:NADP+ oxidoreductase (rxn02285_c), EC 1.1.1.158, 1.3.1.98
   NADP + UDP-MurNAc <-> UDP-N-acetylglucosamine enolpyruvate + NADPH + H+  (cytosol)
   Genes: pfus:ADJ77_07825

7. UDP-N-acetylmuramate:NADP+ oxidoreductase (rxn02284_c), EC 1.1.1.158, 1.3.1.98
   UDP-MurNAc + NAD <-> NADH + H+ + UDP-N-acetylglucosamine enolpyruvate  (cytosol)
   Genes: pfus:ADJ77_07825

8. rxn07474 (rxn07474_c), EC 2.6.1.87, 2.6.1.92
   UDP-L-Ara4O + L-Glutamate <-> UDP-L-Ara4N + 2-Oxoglutarate  (cytosol)
   Genes: ded:DHBDCA_p2675

9. Atp:D-Glucosamine 6-Phosphotransferase (rxn31936_c), EC 2.7.1.1, 2.7.1.8
   GLUM + ATP <-> ADP + H+ + D-Glucosamine phosphate  (cytosol)
   Genes: pfus:ADJ77_03125

10. D-Glucosamine-6-Phosphate Aminohydrolase (Ketol Isomerizing) (rxn15061_c), EC 3.5.99.6
   D-Glucosamine phosphate + H2O <-> NH3 + 6-O-phosphonato-beta-D-fructofuranose  (cytosol)
   Genes: pfus:ADJ77_07970 or pdn:HMPREF9137_1921

11. UDP-N-acetyl-D-glucosamine 2-epimerase (rxn00297_c), EC 5.1.3.14
   UDP-N-acetylglucosamine <-> UDP-N-acetyl-D-mannosamine  (cytosol)
   Genes: pmz:HMPREF0659_A5505

12. Phosphoenolpyruvate:Udp-N-Acetyl-D-Glucosamine 1-Carboxyvinyl-Transferase (rxn00461_c), EC 2.5.1.7
   UDP-N-acetylglucosamine + Phosphoenolpyruvate -> UDP-N-acetylglucosamine enolpyruvate + Phosphate  (cytosol)
   Genes: lmoi:VV02_16290 or pje:CRM71_01220